# Cardiolipin Biosynthesis CL(16:1(9Z)/16:1(9Z)/22:6(4Z,7Z,10Z,13Z,16Z,19Z)/16:1(9Z)) (SMP0077792, PW078808)

Organism: Bos taurus
Category: Metabolite Pathway / Metabolic
Propagated by homology from SMP0027594

## Summary
Cardiolipin (CL) is an important component of the inner mitochondrial membrane where it constitutes about 20% of the total lipid composition. It is essential for the optimal function of numerous enzymes that are involved in mitochondrial energy metabolism. (Wikipedia) Cardiolipin biosynthesis occurs mainly in the mitochondria, but there also exists an alternative synthesis route for CDP-diacylglycerol that takes place in the endoplasmic reticulum. This second route may supplement this pathway. All membrane-localized enzymes are coloured dark green in the image. First, dihydroxyacetone phosphate (or glycerone phosphate) from glycolysis is used by the cytosolic enzyme glycerol-3-phosphate dehydrogenase [NAD(+)] to synthesize sn-glycerol 3-phosphate. Second, the mitochondrial outer membrane enzyme glycerol-3-phosphate acyltransferase esterifies an acyl-group to the sn-1 position of sn-glycerol 3-phosphate to form 1-acyl-sn-glycerol 3-phosphate (lysophosphatidic acid or LPA). Third, the enzyme 1-acyl-sn-glycerol-3-phosphate acyltransferase converts LPA into phosphatidic acid (PA or 1,2-diacyl-sn-glycerol 3-phosphate) by esterifying an acyl-group to the sn-2 position of the glycerol backbone. PA is then transferred to the inner mitochondrial membrane to continue cardiolipin synthesis. Fourth, magnesium-dependent phosphatidate cytidylyltransferase catalyzes the conversion of PA into CDP-diacylglycerol. Fifth, CDP-diacylglycerol--glycerol-3-phosphate 3-phosphatidyltransferase synthesizes phosphatidylglycerophosphate (PGP). Sixth, phosphatidylglycerophosphatase and protein-tyrosine phosphatase dephosphorylates PGP to form phosphatidylglycerol (PG). Last, cardiolipin synthase catalyzes the synthesis of cardiolipin by transferring a phosphatidyl group from a second CDP-diacylglycerol to PG. It requires a divalent metal cation cofactor.

## Proteins
Glycerol-3-phosphate dehydrogenase [NAD(+)], cytoplasmic (GPD1, Q5EA88); Phosphatidate cytidylyltransferase 2 (CDS2, A0JNC1); Dihydroxyacetone phosphate acyltransferase (GNPAT, A4IF87); CDP-diacylglycerol--glycerol-3-phosphate 3-phosphatidyltransferase, mitochondrial (PGS1, Q2KJ28); CRLS1 protein (CRLS1, A5PJS7); Protein tyrosine phosphatase, mitochondrial 1 (PTPMT1, Q2NKZ7); 1-acyl-sn-glycerol-3-phosphate acyltransferase delta (AGPAT4, Q5E9R2)

## Metabolites
CDP-DG(16:1(9Z)/16:1(9Z)); CDP-DG(22:6(4Z,7Z,10Z,13Z,16Z,19Z)/16:1(9Z)); CL(16:1(9Z)/16:1(9Z)/22:6(4Z,7Z,10Z,13Z,16Z,19Z)/16:1(9Z)); Coenzyme A; Cytidine monophosphate; Cytidine triphosphate; Dihydroxyacetone phosphate; Glycerol 3-phosphate; Hydrogen Ion; LPA(16:1(9Z)/0:0); NAD; NADH; PA(16:1(9Z)/16:1(9Z)); PG(16:1(9Z)/16:1(9Z)); PGP(16:1(9Z)/16:1(9Z)); Palmitoleyl-CoA; Phosphate; Pyrophosphate; Water

## Steps
1. NADH + Dihydroxyacetone phosphate + Hydrogen Ion => NAD + Glycerol 3-phosphate; enzyme: Glycerol-3-phosphate dehydrogenase [NAD(+)], cytoplasmic (GPD1)
2. Palmitoleyl-CoA + Glycerol 3-phosphate => Coenzyme A + LPA(16:1(9Z)/0:0); enzyme: Dihydroxyacetone phosphate acyltransferase (GNPAT)
3. LPA(16:1(9Z)/0:0) + Palmitoleyl-CoA => Coenzyme A + PA(16:1(9Z)/16:1(9Z)); enzyme: 1-acyl-sn-glycerol-3-phosphate acyltransferase delta (AGPAT4)
4. Transport: PA(16:1(9Z)/16:1(9Z)) [Mitochondrial Outer Membrane] => PA(16:1(9Z)/16:1(9Z)) [Mitochondrial Inner Membrane]
5. Cytidine triphosphate + PA(16:1(9Z)/16:1(9Z)) => CDP-DG(16:1(9Z)/16:1(9Z)) + Pyrophosphate; enzyme: Phosphatidate cytidylyltransferase 2 (CDS2); EC 2.7.7.41
6. CDP-DG(16:1(9Z)/16:1(9Z)) + Glycerol 3-phosphate => Cytidine monophosphate + PGP(16:1(9Z)/16:1(9Z)); enzyme: CDP-diacylglycerol--glycerol-3-phosphate 3-phosphatidyltransferase, mitochondrial (PGS1); EC 2.7.8.5
7. PGP(16:1(9Z)/16:1(9Z)) + Water => PG(16:1(9Z)/16:1(9Z)) + Phosphate; enzyme: Protein tyrosine phosphatase, mitochondrial 1 (PTPMT1)
8. PG(16:1(9Z)/16:1(9Z)) + CDP-DG(22:6(4Z,7Z,10Z,13Z,16Z,19Z)/16:1(9Z)) => Cytidine monophosphate + CL(16:1(9Z)/16:1(9Z)/22:6(4Z,7Z,10Z,13Z,16Z,19Z)/16:1(9Z)); enzyme: CRLS1 protein (CRLS1)

## Linked pathways
Glycolysis via Dihydroxyacetone phosphate

## References
PMID 22409430, PMID 16305752, PMID 19393038